Purine synthesis in Escherichia coli TA007
Subsystem of AGORA2 Escherichia coli TA007, a genome-scale metabolic model of Escherichia coli TA007, version 2.01. It holds 13 reactions and 12 genes.

1. adenylsuccinate lyase, EC 4.3.2.2
   N6-(1,2-Dicarboxyethyl)-AMP <=> AMP + Fumarate  (cytosol)
   Genes: ERHG_RS20500

2. adenylosuccinate lyase, EC 4.3.2.2
   (S)-2-[5-Amino-1-(5-phospho-D-ribosyl)imidazole-4-carboxamido]succinate <=> 5-Amino-1-(5-Phospho-D-ribosyl)imidazole-4-carboxamide + Fumarate  (cytosol)
   Genes: ERHG_RS20500

3. Phosphoribosylaminoimidazolecarboxamide Formyltransferase, EC 2.1.2.3
   10-Formyltetrahydrofolate + 5-Amino-1-(5-Phospho-D-ribosyl)imidazole-4-carboxamide <=> 5-Formamido-1-(5-phospho-D-ribosyl)imidazole-4-carboxamide + 5,6,7,8-Tetrahydrofolate  (cytosol)
   Genes: 656429.3.5118_12.peg

4. IMP Cyclohydrolase, EC 2.1.2.3, 3.5.4.10
   H2O + IMP <=> 5-Formamido-1-(5-phospho-D-ribosyl)imidazole-4-carboxamide  (cytosol)
   Genes: 656429.3.5118_12.peg

5. Glutamine Phosphoribosyldiphosphate Amidotransferase, EC 2.4.2.14
   L-glutamine + H2O + 5-Phospho-alpha-D-ribose 1-diphosphate => L-glutamate + Diphosphate + 5-Phospho-beta-D-ribosylamine  (cytosol)
   Genes: 656429.3.951.peg

6. phosphoribosylglycinamide synthetase, EC 6.3.4.13
   ATP + Glycine + 5-Phospho-beta-D-ribosylamine => ADP + N1-(5-Phospho-D-ribosyl)glycinamide + H+ + phosphate  (cytosol)
   Genes: 656429.3.5117.peg

7. phosphoribosylglycinamide formyltransferase, irreversible, EC 2.1.2.2
   10-Formyltetrahydrofolate + N1-(5-Phospho-D-ribosyl)glycinamide => N2-Formyl-N1-(5-phospho-D-ribosyl)glycinamide + H+ + 5,6,7,8-Tetrahydrofolate  (cytosol)
   Genes: 656429.3.1455_4.peg or 656429.3.3107_3.peg

8. Phosphoribosylformylglycinamidine Synthase, EC 6.3.5.3
   ATP + N2-Formyl-N1-(5-phospho-D-ribosyl)glycinamide + L-glutamine + H2O => ADP + 2-(Formamido)-N1-(5-phospho-D-ribosyl)acetamidine + L-glutamate + H+ + phosphate  (cytosol)
   Genes: 656429.3.3041_5_6.peg or 656429.3.3041_5_6.peg

9. phosphoribosylaminoimidazole synthase, EC 6.3.3.1
   ATP + 2-(Formamido)-N1-(5-phospho-D-ribosyl)acetamidine => ADP + 5-amino-1-(5-phospho-D-ribosyl)imidazole + 2 H+ + phosphate  (cytosol)
   Genes: 656429.3.3108_8.peg

10. Phosphoribosylaminoimidazole carboxylase, EC 4.1.1.21
   5-amino-1-(5-phospho-D-ribosyl)imidazole + ATP + Bicarbonate => 5-amino-1-(5-phospho-D-ribosyl)imidazole-4-carboxylate + ADP + H+ + phosphate  (cytosol)
   Genes: 656429.3.1902_9.peg

11. phosphoribosylaminoimidazolesuccinocarboxamide synthase, EC 6.3.2.6
   5-amino-1-(5-phospho-D-ribosyl)imidazole-4-carboxylate + L-aspartate + ATP => (S)-2-[5-Amino-1-(5-phospho-D-ribosyl)imidazole-4-carboxamido]succinate + ADP + H+ + phosphate  (cytosol)
   Genes: 656429.3.3134_10.peg

12. GAR transformylase-T, EC 2.1.2.-
   ATP + Formate + N1-(5-Phospho-D-ribosyl)glycinamide => ADP + N2-Formyl-N1-(5-phospho-D-ribosyl)glycinamide + H+ + phosphate  (cytosol)
   Genes: ERHG_RS17100

13. Insosine Kinase, EC 2.7.1.73
   ATP + Inosine => ADP + H+ + IMP  (cytosol)
   Genes: ERHG_RS15340

Genes: ERHG_RS20500, 656429.3.5118_12.peg, 656429.3.1902_9.peg, 656429.3.1455_4.peg, 656429.3.3107_3.peg, ERHG_RS17100, 656429.3.951.peg, ERHG_RS15340, 656429.3.5117.peg, 656429.3.3108_8.peg, 656429.3.3134_10.peg, 656429.3.3041_5_6.peg